One subsystem of BL (cumbof/muODE), a genome-scale metabolic model of an organism or community that the file does not name: 3 reactions and 2 genes.

- 2 H+ + NADH + beta-Alanine ⇌ H2O + NAD + 3-Aminopropanal in the cytosol. 3-aminopropanal:NAD+ oxidoreductase (EC 1.2.1.3), encoded by CP001095_1_2300. KEGG R00904; MetaNetX MNXR95748.
- H2O + NAD + 4-Aminobutanal → 2 H+ + NADH + GABA in the cytosol. 4-aminobutanal:NAD+ 1-oxidoreductase (EC 1.2.1.3), encoded by CP001095_1_2300. KEGG R02549; MetaNetX MNXR95191.
- 4-Aminobutanal ⇌ H2O + 1-Pyrroline in the cytosol. rxn05118 (EC 2.6.1.82), encoded by CP001095_1_1940. KEGG R07408; MetaNetX MNXR103470.

Genes: CP001095_1_2300, CP001095_1_1940

Subsystem: putrescine degradation IV